organ_specific_metabolic_network_Adipose_Aggregate (cfoguet/cobrafunctions): Transport (part 5 of 6)
Organism: an organism or community that the file does not name
629 reactions and 359 genes.
The model file names no subsystems; reactions are grouped by the subsystem or pathway that their identifiers have in BiGG, VMH, KEGG or MetaCyc, so a group may be only a fragment of its pathway.

260. CO2 Endoplasmic Reticular Transport via Diffusion (Adipocytes_fasting_CO2ter)
   CO2 [endoplasmic reticulum] -> CO2 [cytosol]

261. "CO2 Transport (Diffusion), Mitochondrial" (Adipocytes_fasting_CO2tm)
   CO2 [cytosol] <-> CO2 [mitochondrion]

262. CO2 Peroxisomal Transport (Adipocytes_fasting_CO2tp)
   CO2 [compartment x] -> CO2 [cytosol]

263. Transport of Coenzyme A (Adipocytes_fasting_COAtm)
   CoA [cytosol] <-> CoA [mitochondrion]
   Genes: 8034

264. "Transport of Coenzyme A, Endoplasmatic Reticulum" (Adipocytes_fasting_COAtr)
   CoA [cytosol] <-> CoA [endoplasmic reticulum]

265. Transporter of Carbon Monoxide via Diffusion (Adipocytes_fasting_COt)
   Carbon monoxide [cytosol] -> Carbon monoxide [extracellular space]

266. L-Carnitine Inward Transport by Na+ Symport (Adipocytes_fasting_CRNtuNa)
   L-Carnitine [extracellular space] + Sodium [extracellular space] -> L-Carnitine [cytosol] + Sodium [cytosol]
   Genes: 6584

267. L-Carnitine Transport Out of Mitochondria via Diffusion (Adipocytes_fasting_CRNtim)
   L-Carnitine [mitochondrion] <-> L-Carnitine [cytosol]
   Genes: 788

268. Facilitated Diffusion (Adipocytes_fasting_r1005)
   Malonylcarnitine [mitochondrion] + L-Carnitine [cytosol] <-> Malonylcarnitine [cytosol] + L-Carnitine [mitochondrion]

269. Active Transport (Adipocytes_fasting_r1400)
   L-Carnitine [mitochondrion] + Propionyl-CoA [cytosol] <-> L-Carnitine [cytosol] + Propionyl-CoA [mitochondrion]

270. Mitochondrial Carrier (Mc) Tcdb:2.A.29.8.3 (Adipocytes_fasting_r2433)
   L-Acetylcarnitine [cytosol] + L-Carnitine [mitochondrion] <-> L-Acetylcarnitine [mitochondrion] + L-Carnitine [cytosol]
   Genes: 788

271. Mitochondrial Carrier (Mc) Tcdb:2.A.29.8.3 (Adipocytes_fasting_r2435)
   L-Carnitine [mitochondrion] + L-Palmitoylcarnitine [cytosol] <-> L-Carnitine [cytosol] + L-Palmitoylcarnitine [mitochondrion]
   Genes: 788

272. Transport of Hexadecenoate (N-C16:1) via Carnitine Antiport (Adipocytes_fasting_r2514e)
   L-Carnitine [extracellular space] + Palmitoleic acid [cytosol] <-> L-Carnitine [cytosol] + Palmitoleic acid [extracellular space]

273. HMR_2609 (Adipocytes_fasting_HMR_2609)
   Tetradecanoylcarnitine [mitochondrion] + L-Carnitine [cytosol] <-> Tetradecanoylcarnitine [cytosol] + L-Carnitine [mitochondrion]
   Genes: 114571 or 6580 or 788 or 123096 or 6583

274. HMR_2612 (Adipocytes_fasting_HMR_2612)
   L-Carnitine [cytosol] + Tetradecenoylcarnitine [mitochondrion] <-> L-Carnitine [mitochondrion] + Tetradecenoylcarnitine [cytosol]
   Genes: 114571 or 6580 or 788 or 123096 or 6583

275. HMR_2667 (Adipocytes_fasting_HMR_2667)
   L-Carnitine [mitochondrion] + Elaidic carnitine [cytosol] -> L-Carnitine [cytosol] + Elaidic carnitine [mitochondrion]
   Genes: 114571 or 6580 or 788 or 123096 or 6583

276. HMR_2712 (Adipocytes_fasting_HMR_2712)
   Octadecatrienoylcarnitine [mitochondrion] + L-Carnitine [cytosol] <-> Octadecatrienoylcarnitine [cytosol] + L-Carnitine [mitochondrion]
   Genes: 114571 or 6580 or 788 or 123096 or 6583

277. Facilitated Diffusion (Adipocytes_fasting_r1001)
   L-Carnitine [cytosol] + Palmitoleoyl-Carnitine [mitochondrion] <-> L-Carnitine [mitochondrion] + Palmitoleoyl-Carnitine [cytosol]

278. Mitochondrial Carrier (Mc) Tcdb:2.A.29.8.3 (Adipocytes_fasting_r2434)
   L-Octanoylcarnitine [cytosol] + L-Carnitine [mitochondrion] <-> L-Octanoylcarnitine [mitochondrion] + L-Carnitine [cytosol]
   Genes: 788

279. "Carnitine-Acetylcarnitine Carrier, Peroxisomal" (Adipocytes_fasting_CRNCARtp)
   L-Acetylcarnitine [compartment x] + L-Carnitine [cytosol] -> L-Acetylcarnitine [cytosol] + L-Carnitine [compartment x]
   Genes: 1384

280. Transport of O-Acetylcarnitine (Adipocytes_fasting_ACRNte)
   L-Acetylcarnitine [cytosol] + Sodium [cytosol] <-> L-Acetylcarnitine [extracellular space] + Sodium [extracellular space]
   Genes: 6584

281. Cot Facilitated Diffusion (Adipocytes_fasting_r0997)
   L-Octanoylcarnitine [compartment x] + L-Carnitine [cytosol] -> L-Octanoylcarnitine [cytosol] + L-Carnitine [compartment x]
   Genes: 54677

282. Transport of Octanoyl Carnitine into the Extra Cellular Space (Adipocytes_fasting_C8CRNe)
   L-Octanoylcarnitine [cytosol] -> L-Octanoylcarnitine [extracellular space]

283. HMR_2731 (Adipocytes_fasting_HMR_2731)
   Docosahexaenoylcarnitine [mitochondrion] + L-Carnitine [cytosol] <-> Docosahexaenoylcarnitine [cytosol] + L-Carnitine [mitochondrion]
   Genes: 114571 or 6580 or 788 or 123096 or 6583

284. C226 Transport into the Mitochondria (Adipocytes_fasting_C226CRNt)
   Docosahexaenoylcarnitine [cytosol] <-> Docosahexaenoylcarnitine [mitochondrion]

285. "Transport of Hexadecenoate (N-C16:1) via Carnitine Antiport, Mitochondrial" (Adipocytes_fasting_r2514m)
   L-Carnitine [mitochondrion] + Palmitoleic acid [cytosol] -> L-Carnitine [cytosol] + Palmitoleic acid [mitochondrion]

286. Facilitated Diffusion (Adipocytes_fasting_r1401)
   Butyryl-CoA [mitochondrion] + L-Carnitine [cytosol] <-> Butyryl-CoA [cytosol] + L-Carnitine [mitochondrion]

287. Mitochondrial Carrier (Mc) Tcdb:2.A.29.8.3 (Adipocytes_fasting_r2437)
   L-Carnitine [mitochondrion] + Propionylcarnitine [cytosol] <-> L-Carnitine [cytosol] + Propionylcarnitine [mitochondrion]
   Genes: 788

288. HMR_2715 (Adipocytes_fasting_HMR_2715)
   L-Carnitine [mitochondrion] + "6Z,9Z,12Z,15Z-Octadecatetraenoylcarnitine" [cytosol] <-> L-Carnitine [cytosol] + "6Z,9Z,12Z,15Z-Octadecatetraenoylcarnitine" [mitochondrion]
   Genes: 114571 or 6580 or 788 or 123096 or 6583

289. Transport into the Mitochondria (Carnitine) (Adipocytes_fasting_STRDNCCRNt)
   "6Z,9Z,12Z,15Z-Octadecatetraenoylcarnitine" [cytosol] <-> "6Z,9Z,12Z,15Z-Octadecatetraenoylcarnitine" [mitochondrion]
   Genes: 788

290. Transport into the Mitochondria from Cytosol (Carnitine) (Adipocytes_fasting_PCRNtm)
   Propionylcarnitine [cytosol] <-> Propionylcarnitine [mitochondrion]
   Genes: 788

291. C161 Transport into the Mitochondria (Adipocytes_fasting_C161CRNt)
   Palmitoleoyl-Carnitine [cytosol] <-> Palmitoleoyl-Carnitine [mitochondrion]
   Genes: 788

292. Transport of Palmitoleoyl-Carnitine (Adipocytes_fasting_HDCECRNtr)
   Palmitoleoyl-Carnitine [extracellular space] <-> Palmitoleoyl-Carnitine [cytosol]

293. Transport of Myristoyl Carnitine into Extra Cellular Space (Adipocytes_fasting_TDCRNe)
   Tetradecenoylcarnitine [cytosol] -> Tetradecenoylcarnitine [extracellular space]

294. Transport into the Mitochondria (Carnitine) (Adipocytes_fasting_TTDCRNt)
   Tetradecenoylcarnitine [cytosol] <-> Tetradecenoylcarnitine [mitochondrion]
   Genes: 788

295. Fatty Acid Transport via Diffusion (Adipocytes_fasting_HDCEAtr)
   Palmitoleic acid [extracellular space] <-> Palmitoleic acid [cytosol]
   Genes: 11001

296. ATP-Binding Cassette (ABC) Tcdb:3.A.1.211.1 (Adipocytes_fasting_r1523)
   ATP [cytosol] + H2O [cytosol] + Palmitoleic acid [cytosol] -> ADP [cytosol] + Hydrogen Ion [cytosol] + Palmitoleic acid [extracellular space] + Phosphate [cytosol]
   Genes: 19

297. Postulated Transport Reaction (Adipocytes_fasting_r1291)
   Propionyl-CoA [cytosol] <-> Propionyl-CoA [mitochondrion]

298. Cortisol Transport (Adipocytes_fasting_CRTSLt)
   Cortisol [extracellular space] <-> Cortisol [cytosol]

299. Cortisol Intracellular Transport (Adipocytes_fasting_CRTSLtr)
   Cortisol [cytosol] <-> Cortisol [endoplasmic reticulum]

300. Cortisol Intracellular Transport (Adipocytes_fasting_CRTSLtm)
   Cortisol [mitochondrion] -> Cortisol [cytosol]

301. Cytidine Faciliated Transport in Mitochondria (Adipocytes_fasting_CYTDtm)
   Cytidine [cytosol] -> Cytidine [mitochondrion]
   Genes: 2030

302. Deoxycytidine Transport via Diffusion (Adipocytes_fasting_DCYTt)
   Deoxycytidine [extracellular space] <-> Deoxycytidine [cytosol]
   Genes: 3177

303. HMR_8475 (Adipocytes_fasting_HMR_8475)
   Deoxycytidine [cytosol] <-> Deoxycytidine [mitochondrion]
   Genes: 2030 or 3177

304. "Lipid, Flip-Flop Intracellular Transport" (Adipocytes_fasting_DECDPtm)
   All Trans Decaprenyl Diphosphate [cytosol] <-> All Trans Decaprenyl Diphosphate [mitochondrion]

305. Dehydroascorbate Transport (Uniport) (Adipocytes_fasting_DHAAt1r)
   Dehydroascorbic acid [extracellular space] <-> Dehydroascorbic acid [cytosol]
   Genes: 6515 or 6513 or 6517

306. Dihydoorotic Acid Dehydrogenase (Quinone 10) (Adipocytes_fasting_DHORD9)
   "4,5-Dihydroorotic acid" [cytosol] + Ubiquinone-1 [mitochondrion] -> Orotic acid [cytosol] + QH2 [mitochondrion]
   Genes: 1723

307. Postulated Transport Reaction (Adipocytes_fasting_r0839)
   Orotic acid [extracellular space] <-> Orotic acid [cytosol]

308. Transport of Deoxyuridine via Diffusion (Adipocytes_fasting_DURIt)
   Deoxyuridine [extracellular space] <-> Deoxyuridine [cytosol]
   Genes: 3177

309. Transport of Estradiol (Adipocytes_fasting_ESTRADIOLt)
   Estradiol [extracellular space] <-> Estradiol [cytosol]

310. "Transport of Estradiol, Endoplasmatic Reticulum" (Adipocytes_fasting_ESTRADIOLtr)
   Estradiol [endoplasmic reticulum] <-> Estradiol [cytosol]

311. Transport of Iron (Fe2+) (Adipocytes_fasting_FE2t)
   Fe2+ [extracellular space] -> Fe2+ [cytosol]

312. "Lipid, Flip-Flop Intracellular Transport" (Adipocytes_fasting_FRDPtr)
   Farnesyl pyrophosphate [compartment x] <-> Farnesyl pyrophosphate [endoplasmic reticulum]

313. Transport of Farnesyl Diphosphate into the Endoplasmic Reticulum (Adipocytes_fasting_FRDPtcr)
   Farnesyl pyrophosphate [cytosol] <-> Farnesyl pyrophosphate [endoplasmic reticulum]

314. Blood Group Intracellular Transport (Adipocytes_fasting_FUCACNGALACGLCGALGLUSIDEtg)
   "Iv3-A-Neu5Ac,Iii4-A-Fuc-Lc4Cer" [Golgi apparatus] -> "Iv3-A-Neu5Ac,Iii4-A-Fuc-Lc4Cer" [cytosol]

315. Blood Group Intracellular Transport (Adipocytes_fasting_FUCACNGALACGLCGALGLUSIDEte)
   "Iv3-A-Neu5Ac,Iii4-A-Fuc-Lc4Cer" [cytosol] -> "Iv3-A-Neu5Ac,Iii4-A-Fuc-Lc4Cer" [extracellular space]

316. "Glycerol-3-Phosphate Dehydrogenase (FAD), Mitochondrial" (Adipocytes_fasting_G3PD2m)
   FAD [mitochondrion] + Glycerol 3-phosphate [cytosol] -> Dihydroxyacetone phosphate [cytosol] + FADH [mitochondrion]
   Genes: 2820

317. Glucose 6-Phosphate Endoplasmic Reticular Transport via Diffusion (Adipocytes_fasting_G6Pter)
   Glucose 6-phosphate [cytosol] <-> Glucose 6-phosphate [endoplasmic reticulum]
   Genes: 2542

318. Galactocerebroside Intracellular Transport (Adipocytes_fasting_GALSIDEtg)
   Galactosylceramide (d18:1/16:0) [cytosol] -> Galactosylceramide (d18:1/16:0) [Golgi apparatus]

319. Galactose Transport (Uniport) (Adipocytes_fasting_GALt1r)
   D-Galactose [extracellular space] <-> D-Galactose [cytosol]
   Genes: 29988 or 6513 or 6515 or 6514 or 81031

320. Galactose Transport via Sodium Symport (Adipocytes_fasting_GALt4)
   D-Galactose [extracellular space] + Sodium [extracellular space] <-> D-Galactose [cytosol] + Sodium [cytosol]
   Genes: 6524 or 200010 or 125206

321. Galactose Efflux from Lysosome (Adipocytes_fasting_GALtly)
   D-Galactose [compartment l] -> D-Galactose [cytosol]

322. Glucosamine Transport (Uniport) (Adipocytes_fasting_GAMt1r)
   Glucosamine [extracellular space] -> Glucosamine [cytosol]
   Genes: 6513 or 6517 or 6514

323. Glucose Efflux from Lysosome (Adipocytes_fasting_GLCtly)
   D-Glucose [compartment l] -> D-Glucose [cytosol]

324. "Glucose Transport, Endoplasmic Reticulum" (Adipocytes_fasting_GLCter)
   D-Glucose [cytosol] -> D-Glucose [endoplasmic reticulum]

325. Glucose Transport via Membrane Vesicle (Adipocytes_fasting_GLCMter)
   D-Glucose [endoplasmic reticulum] -> D-Glucose [extracellular space]

326. Glucose Transport (Uniport) (Adipocytes_fasting_GLCt1r)
   D-Glucose [extracellular space] -> D-Glucose [cytosol]
   Genes: 66035 or 6517 or 56606 or 154091 or 6513 or 11182 or 29988 or 6514 or 155184 or 56606 or 144195 or 6515 or 81031

327. Glucose Transport via Sodium Symport (Adipocytes_fasting_GLCt4)
   D-Glucose [extracellular space] + Sodium [extracellular space] <-> D-Glucose [cytosol] + Sodium [cytosol]
   Genes: 115584 or 6526 or 6524 or 125206 or 159963 or 200010

328. Glycerol-3-Phosphate Shuttle (Adipocytes_fasting_GLYC3Ptm)
   Glycerol 3-phosphate [cytosol] -> Glycerol 3-phosphate [mitochondrion]

329. "Transport of Glycine, Passive, Peroxisomal" (Adipocytes_fasting_GLYtp)
   Glycine [compartment x] -> Glycine [cytosol]

330. Hydrogen Peroxide Transport via Diffusion (Adipocytes_fasting_H2O2t)
   Hydrogen peroxide [extracellular space] <-> Hydrogen peroxide [cytosol]

331. Hydrogen Peroxide Mitochondrial Transport (Adipocytes_fasting_H2O2tm)
   Hydrogen peroxide [cytosol] -> Hydrogen peroxide [mitochondrion]

332. Hydrogen Peroxide Peroxisomal Transport via Diffusion (Adipocytes_fasting_H2O2tp)
   Hydrogen peroxide [cytosol] <-> Hydrogen peroxide [compartment x]

333. H2O Endoplasmic Reticulum Transport (Adipocytes_fasting_H2Oter)
   H2O [cytosol] <-> H2O [endoplasmic reticulum]

334. "H2O Transport, Golgi Apparatus" (Adipocytes_fasting_H2Otg)
   H2O [cytosol] -> H2O [Golgi apparatus]

335. "H2O Transport, Lysosomal" (Adipocytes_fasting_H2Otly)
   H2O [cytosol] -> H2O [compartment l]

336. "H2O Transport, Mitochondrial" (Adipocytes_fasting_H2Otm)
   H2O [cytosol] <-> H2O [mitochondrion]
   Genes: 343

337. "H2O Transport, Peroxisomal" (Adipocytes_fasting_H2Otp)
   H2O [cytosol] <-> H2O [compartment x]

338. Hyaluronan Synthase (Adipocytes_fasting_HAS1)
   Uridine diphosphate-N-acetylglucosamine [cytosol] + Uridine diphosphate glucuronic acid [[] -> 2 Hydrogen Ion [cytosol] + "Hyaluronan biosynthesis, precursor 1" [extracellular space] + 2 Uridine 5'-diphosphate [cytosol]
   Genes: 3038 or 3036 or 3038 or 3037

339. Hyaluronan Synthase (Adipocytes_fasting_HAS2)
   "Hyaluronan biosynthesis, precursor 1" [extracellular space] + Uridine diphosphate-N-acetylglucosamine [cytosol] + Uridine diphosphate glucuronic acid [[] -> 2 Hydrogen Ion [cytosol] + Hyaluronic acid [extracellular space] + 2 Uridine 5'-diphosphate [cytosol]
   Genes: 3038 or 3036 or 3038 or 3037

340. Hydroxylated Estrogen Derivative Transport (Adipocytes_fasting_HESTRATRIOLtr)
   4-Hydroxyestradiol [endoplasmic reticulum] -> 4-Hydroxyestradiol [cytosol]

341. Hydroxylated Estrogen Derivative Transport (Adipocytes_fasting_HESTRATRIOLte)
   4-Hydroxyestradiol [cytosol] -> 4-Hydroxyestradiol [extracellular space]

342. Hydroxymethylglutaryl Coenzyme A Reversible Mitochondrial Transport (Adipocytes_fasting_HMGCOAtm)
   3-Hydroxy-3-methylglutaryl-CoA [cytosol] <-> 3-Hydroxy-3-methylglutaryl-CoA [mitochondrion]

343. "Isopentenyl Diphosphate Transport, Peroxisomal" (Adipocytes_fasting_IPDPtx)
   Isopentenyl pyrophosphate [compartment x] -> Isopentenyl pyrophosphate [cytosol]

344. "Keratan Sulfate Ii (Core2) Transport, Golgi to Extracellular" (Adipocytes_fasting_KSII_CORE2t)
   Keratan Sulfate Ii (Core 2-Linked) [Golgi apparatus] -> Keratan Sulfate Ii (Core 2-Linked) [extracellular space]

345. Transport of L-Leucine via Diffusion (Adipocytes_fasting_LEUtec)
   L-Leucine [extracellular space] -> L-Leucine [cytosol]
   Genes: 8501 or 124935

346. "Transport of L-Leucine, Mitochondrial" (Adipocytes_fasting_LEUt5m)
   L-Leucine [cytosol] -> L-Leucine [mitochondrion]

347. Transport into the Mitochondria (Carnitine) (Adipocytes_fasting_LNLCCRNt)
   Linoleyl carnitine [cytosol] <-> Linoleyl carnitine [mitochondrion]
   Genes: 788

348. Linoleic Acid (N-C18:2) Transport in via Diffusion (Adipocytes_fasting_LNLCt)
   Linoleic acid [extracellular space] -> Linoleic acid [cytosol]
   Genes: 10998

349. Transport into the Mitochondria (Carnitine) (Adipocytes_fasting_LNLNCACRNt)
   Alpha-linolenyl carnitine [cytosol] <-> Alpha-linolenyl carnitine [mitochondrion]
   Genes: 788

350. Fatty Acid Transport via Diffusion (Adipocytes_fasting_LNLNCAt)
   Alpha-Linolenic acid [extracellular space] -> Alpha-Linolenic acid [cytosol]
   Genes: 10998

351. Lysophosphatidylcholine Transport (Adipocytes_fasting_LPCHOLt)
   1-Acyl-Sn-Glycero-3-Phosphocholine [cytosol] -> 1-Acyl-Sn-Glycero-3-Phosphocholine [extracellular space]

352. Transport of L-Lysine via Diffusion (Adipocytes_fasting_LYStiDF)
   L-Lysine [extracellular space] -> L-Lysine [cytosol]
   Genes: 6541 or 6542 or 55089 or 84889

353. "Transport of NADPH, Endoplasmic Reticulum" (Adipocytes_fasting_NADPHtru)
   NADPH [cytosol] -> NADPH [endoplasmic reticulum]

354. "Transport of NADPH, Peroxisome" (Adipocytes_fasting_NADPHtxu)
   NADPH [cytosol] -> NADPH [compartment x]

355. "Transport of NADP, Endoplasmic Reticulum" (Adipocytes_fasting_NADPtru)
   NADP [endoplasmic reticulum] -> NADP [cytosol]

356. "Transport of NADP, Peroxisome" (Adipocytes_fasting_NADPtxu)
   NADP [compartment x] -> NADP [cytosol]

357. Sodium/Ammonium Proton Antiporter (Adipocytes_fasting_NAt5)
   Sodium [cytosol] + Ammonia [extracellular space] <-> Sodium [extracellular space] + Ammonia [cytosol]
   Genes: 6548 or 6550 or 6549

358. Fatty Acid Intracellular Transport (Adipocytes_fasting_NRVNCCOAtx)
   Nervonyl CoA [cytosol] <-> Nervonyl CoA [compartment x]

359. "Transport of Oxygen, Endoplasmic Reticulum" (Adipocytes_fasting_O2ter)
   Oxygen [cytosol] -> Oxygen [endoplasmic reticulum]

360. "Transport of Oxygen, (Diffusion)" (Adipocytes_fasting_O2tm)
   Oxygen [cytosol] <-> Oxygen [mitochondrion]

361. "Transport of Oxygen, Peroxisomal" (Adipocytes_fasting_O2tp)
   Oxygen [cytosol] <-> Oxygen [compartment x]

362. Fatty Acid Intracellular Transport (Adipocytes_fasting_OCCOAtx)
   Octanoyl-CoA [cytosol] <-> Octanoyl-CoA [compartment x]

363. Aromatase (Adipocytes_fasting_P45019A2r)
   NADPH [endoplasmic reticulum] + 2 Oxygen [endoplasmic reticulum] + Testosterone [endoplasmic reticulum] -> Estradiol [endoplasmic reticulum] + Formic acid [[] + 2 H2O [endoplasmic reticulum] + NADP [endoplasmic reticulum]
   Genes: 1588 or 1588

364. "UDP-Glucuronosyltransferase 1-10 Precursor, Microsomal" (Adipocytes_fasting_UGT1A6r)
   Estradiol [endoplasmic reticulum] + Uridine diphosphate glucuronic acid [[] -> 17-beta-Estradiol-3-glucuronide [endoplasmic reticulum] + Uridine 5'-diphosphate [endoplasmic reticulum]
   Genes: 54575 or 54576

365. Glucuronidated Compound Transport (Adipocytes_fasting_ESTRADIOLGLCtr)
   17-beta-Estradiol-3-glucuronide [endoplasmic reticulum] -> 17-beta-Estradiol-3-glucuronide [cytosol]

366. "UDP-Glucuronosyltransferase 1-10 Precursor, Microsomal" (Adipocytes_fasting_UGT1A10r)
   Mono(Glucosyluronic Acid)Bilirubin [[] + Uridine 5'-diphosphate [endoplasmic reticulum] -> Bilirubin [endoplasmic reticulum] + Uridine diphosphate glucuronic acid [[]
   Genes: 54576

367. "Lipid, Flip-Flop Intracellular Transport" (Adipocytes_fasting_BILIRUBtr)
   Bilirubin [endoplasmic reticulum] -> Bilirubin [cytosol]

368. 3'-Phosphoadenylyl Sufate Golgi Transport (Adipocytes_fasting_PAPStg)
   Phosphoadenosine phosphosulfate [cytosol] -> Phosphoadenosine phosphosulfate [Golgi apparatus]
   Genes: 347734

369. "Adenosine 3', 5'-Bisphosphate Golgi Transport" (Adipocytes_fasting_PAPtg)
   "Adenosine 3',5'-diphosphate" [Golgi apparatus] -> "Adenosine 3',5'-diphosphate" [cytosol]

370. Phosphatidylethanolamine Transport (Adipocytes_fasting_PEt)
   Phosphatidylethanolamine [extracellular space] <-> Phosphatidylethanolamine [cytosol]

371. Transport of Heme (Adipocytes_fasting_PHEMEtm)
   Heme [mitochondrion] -> Heme [cytosol]

372. "Phosphate Transport, Endoplasmic Reticulum" (Adipocytes_fasting_PIter)
   Phosphate [endoplasmic reticulum] <-> Phosphate [cytosol]
   Genes: 2542

373. "Phosphate Transport, Golgi Apparatus" (Adipocytes_fasting_PItg)
   Phosphate [Golgi apparatus] -> Phosphate [cytosol]

374. "Phosphate Transporter, Peroxisome" (Adipocytes_fasting_PItx)
   Phosphate [compartment x] -> Phosphate [cytosol]

375. "Diphosphate Transporter, Endoplasmic Reticulum" (Adipocytes_fasting_PPItr)
   Pyrophosphate [cytosol] <-> Pyrophosphate [endoplasmic reticulum]

376. "Diphosphate Transporter, Peroxisome" (Adipocytes_fasting_PPItx)
   Pyrophosphate [compartment x] -> Pyrophosphate [cytosol]

377. Protoporphyrinogen Ix Mitochondrial Transport (Adipocytes_fasting_PPPG9tm)
   Protoporphyrinogen IX [cytosol] -> Protoporphyrinogen IX [mitochondrion]

378. "Transport of Pregnenolone, Mitochondrial " (Adipocytes_fasting_PRGNLONEtm)
   Pregnenolone [mitochondrion] -> Pregnenolone [cytosol]

379. "Transport of Pregnenolone, Endoplasmatic Reticulum" (Adipocytes_fasting_PRGNLONEtr)
   Pregnenolone [cytosol] -> Pregnenolone [endoplasmic reticulum]

380. Transport of Phosphatidylserine (Adipocytes_fasting_PSt3)
   Phosphatidylserine [extracellular space] <-> Phosphatidylserine [cytosol]

381. "Transport of Sarcosine, Peroxisomal" (Adipocytes_fasting_SARCStp)
   Sarcosine [cytosol] -> Sarcosine [compartment x]

382. S-Formylglutathione Hydralase (Adipocytes_fasting_SFGTH)
   S-Formylglutathione [cytosol] + H2O [cytosol] -> Formic acid [[] + Glutathione [cytosol] + Hydrogen Ion [cytosol]
   Genes: 2098

383. Utilized Transport (Adipocytes_fasting_r1493)
   Glutathione [cytosol] -> Glutathione [extracellular space]

384. Transport of Sulfatide Galactocerebroside (Adipocytes_fasting_SGALSIDEtg)
   Sulfatide Galactocerebroside [Golgi apparatus] -> Sulfatide Galactocerebroside [cytosol]

385. Transport of Sulfatide Galactocerebroside (Adipocytes_fasting_SGALSIDEtl)
   Sulfatide Galactocerebroside [cytosol] -> Sulfatide Galactocerebroside [compartment l]

386. "Sulfate Transport, Lysosomal" (Adipocytes_fasting_SO4tl)
   Sulfate [compartment l] -> Sulfate [cytosol]

387. Sphinganine Intracellular Transport (Adipocytes_fasting_SPHGNtr)
   Sphinganine [endoplasmic reticulum] -> Sphinganine [cytosol]

388. Passive Diffusion into Extracellular Space (Adipocytes_fasting_SPHGNte)
   Sphinganine [extracellular space] <-> Sphinganine [cytosol]

389. Sphingosine Intracellular Transport (Adipocytes_fasting_SPHINGStl)
   Sphingosine [compartment l] -> Sphingosine [cytosol]

390. Passive Diffusion into Extracellular Space (Adipocytes_fasting_SPHGNSte)
   Sphingosine [cytosol] -> Sphingosine [extracellular space]

391. Fatty Acid Transport via Diffusion (Adipocytes_fasting_STRDNCt)
   Stearidonic acid [cytosol] -> Stearidonic acid [extracellular space]

392. Triacylglycerol Transport (Adipocytes_fasting_TAGt)
   Triglyceride [cytosol] -> Triglyceride [extracellular space]

393. Fatty Acid Transport via Diffusion (Adipocytes_fasting_TMNDNCt)
   Eicosapentaenoic acid [extracellular space] -> Eicosapentaenoic acid [cytosol]

394. Tetradecanoate (Transport) (Adipocytes_fasting_TTDCAtr)
   Myristic acid [cytosol] -> Myristic acid [extracellular space]
   Genes: 11001

395. L-Tyrosine Transport (Adipocytes_fasting_TYRt)
   L-Tyrosine [extracellular space] <-> L-Tyrosine [cytosol]
   Genes: 117247

396. Vesicular Transport (Adipocytes_fasting_r1078)
   L-Tyrosine [cytosol] -> L-Tyrosine [mitochondrion]

397. UDP-Gal Golgi Transport via CMP Antiport (Adipocytes_fasting_UDPGALtg)
   Uridine diphosphategalactose [cytosol] + Uridine 5'-monophosphate [Golgi apparatus] -> Uridine diphosphategalactose [Golgi apparatus] + Uridine 5'-monophosphate [cytosol]
   Genes: 7355

398. UDP-Galnac Golgi Transport via CMP Antiport (Adipocytes_fasting_UGALNACtg)
   Uridine diphosphate-N-acetylgalactosamine [cytosol] + Uridine 5'-monophosphate [Golgi apparatus] <-> Uridine diphosphate-N-acetylgalactosamine [Golgi apparatus] + Uridine 5'-monophosphate [cytosol]
   Genes: 7355

399. "Galnac Transferase, Golgi Apparatus" (Adipocytes_fasting_GALNTg)
   Protein-Linked Serine Or Threonine Residue (O-Glycosylation Site) [[] + Uridine diphosphate-N-acetylgalactosamine [Golgi apparatus] -> Tn Antigen [Golgi apparatus] + Hydrogen Ion [Golgi apparatus] + Uridine 5'-diphosphate [Golgi apparatus]
   Genes: 26290 or 79695 or 2589 or 50614 or 8693 or 55568 or 114805 or 11226 or 117248 or 11227 or 55568 or 2590 or 51809 or 26290 or 79623 or 63917 or 2591

400. UDP-GlcNac Golgi Transport via CMP Antiport (Adipocytes_fasting_UGLCNACtg)
   Uridine diphosphate-N-acetylglucosamine [cytosol] + Uridine 5'-monophosphate [Golgi apparatus] <-> Uridine diphosphate-N-acetylglucosamine [Golgi apparatus] + Uridine 5'-monophosphate [cytosol]
   Genes: 11046

401. "Urea, Water Symport" (Adipocytes_fasting_UREAt5)
   H2O [extracellular space] + Urea [extracellular space] <-> H2O [cytosol] + Urea [cytosol]
   Genes: 6523

402. Urea Transport via Facilitate Diffusion (Adipocytes_fasting_UREAt)
   Urea [extracellular space] <-> Urea [cytosol]
   Genes: 6523

403. Uridine Faciliated Transport in Cytosol (Adipocytes_fasting_URIt)
   Uridine [extracellular space] <-> Uridine [cytosol]
   Genes: 3177 or 2030

404. 27 Hydroxy Cholesterol Transport (Adipocytes_fasting_XOL27OHtm)
   27-Hydroxycholesterol [mitochondrion] -> 27-Hydroxycholesterol [endoplasmic reticulum]

405. 27 Trihydroxy Cholesterol Transport (Adipocytes_fasting_XOLTRI27tc)
   "7-a,27-Dihydroxycholesterol" [endoplasmic reticulum] -> "7-a,27-Dihydroxycholesterol" [cytosol]

406. 27 Trihydroxy Cholesterol Transport (Adipocytes_fasting_XOLTRI27te)
   "7-a,27-Dihydroxycholesterol" [cytosol] -> "7-a,27-Dihydroxycholesterol" [extracellular space]

407. 2-Oxopropanal:NADP+ Oxidoreductase (Adipocytes_fasting_r0055)
   H2O [cytosol] + Pyruvaldehyde [cytosol] + NADP [cytosol] -> 2 Hydrogen Ion [cytosol] + NADPH [cytosol] + Pyruvic acid [[]

408. 2- (Formamido)-N1- (5-Phosphoribosyl)Acetamidine Cyclo-Ligase (ADP-Forming) (Adipocytes_fasting_r0666)
   ATP [cytosol] + Phosphoribosylformylglycineamidine [cytosol] -> ADP [cytosol] + 5-Aminoimidazole ribonucleotide [[] + 2 Hydrogen Ion [cytosol] + Phosphate [cytosol]
   Genes: 2618

409. Phosphoribosylaminoimidazole Carboxylase (Adipocytes_fasting_AIRCr)
   5-Aminoimidazole ribonucleotide [[] + CO2 [cytosol] -> 5-amino-1-(5-phospho-D-ribosyl)imidazole-4-carboxylate [cytosol] + Hydrogen Ion [cytosol]
   Genes: 10606

410. "Lanosterol, NADPH:Oxygen Oxidoreductase (14-Methyl Cleaving)" (Adipocytes_fasting_r0781)
   2 Hydrogen Ion [endoplasmic reticulum] + Lanosterin [endoplasmic reticulum] + 3 NADPH [endoplasmic reticulum] + 3 Oxygen [endoplasmic reticulum] -> "4,4-Dimethylcholesta-8,14,24-trienol" [[] + Formic acid [[] + 4 H2O [endoplasmic reticulum] + 3 NADP [endoplasmic reticulum]
   Genes: 1595

411. C-14 Sterol Reductase (Adipocytes_fasting_C14STRr)
   "4,4-Dimethylcholesta-8,14,24-trienol" [[] + Hydrogen Ion [endoplasmic reticulum] + NADPH [endoplasmic reticulum] -> "4,4-Dimethyl-5a-cholesta-8,24-dien-3-b-ol" [endoplasmic reticulum] + NADP [endoplasmic reticulum]
   Genes: 7108

412. Mitochondrial Carrier (Mc) Tcdb:2.A.29.20.1 (Adipocytes_fasting_r0812)
   AMP [compartment x] + ATP [cytosol] <-> AMP [cytosol] + ATP [compartment x]
   Genes: 10478

413. Free Diffusion (Adipocytes_fasting_r0838)
   Ammonia [cytosol] <-> Ammonia [mitochondrion]

414. Utilized Transport (Adipocytes_fasting_r0860)
   ADP [cytosol] + ATP [compartment x] <-> ADP [compartment x] + ATP [cytosol]

415. Mct 1 Transport Reaction (Adipocytes_fasting_r0954)
   Mevalonic acid [cytosol] -> Mevalonic acid [compartment x]
   Genes: 6566

416. Active Transport (Adipocytes_fasting_r0974)
   Sodium [extracellular space] + Pantothenic acid [extracellular space] -> Sodium [cytosol] + Pantothenic acid [cytosol]

417. Postulated Transport Reaction (Adipocytes_fasting_r0989)
   Choloyl-CoA [endoplasmic reticulum] -> Choloyl-CoA [cytosol]

418. Transport Reaction (Adipocytes_fasting_r1030)
   Xanthurenic acid [cytosol] <-> Xanthurenic acid [extracellular space]

419. Vesicular Transport (Adipocytes_fasting_r1051)
   Cholesterol [compartment l] <-> Cholesterol [endoplasmic reticulum]

420. Transport of Cholesterol into the Cytosol (Adipocytes_fasting_CHSTEROLtrc)
   Cholesterol [endoplasmic reticulum] <-> Cholesterol [cytosol]

421. Cholesterol Efflux (ATP Depedent) (Adipocytes_fasting_CHSTEROLt)
   ATP [cytosol] + Cholesterol [cytosol] + H2O [cytosol] -> ADP [cytosol] + Cholesterol [extracellular space] + Hydrogen Ion [cytosol] + Phosphate [cytosol]
   Genes: 10948

422. Vesicular Transport (Adipocytes_fasting_r1050)
   Cholesterol [extracellular space] <-> Cholesterol [cytosol]

423. ATP Exporter (ATP-E) Tcdb:9.A.6.1.1 (Adipocytes_fasting_r1116)
   ATP [cytosol] -> ATP [extracellular space]

424. Free Diffusion (Adipocytes_fasting_r1421)
   Formaldehyde [extracellular space] <-> Formaldehyde [cytosol]

425. Facilitated Diffusion (Adipocytes_fasting_r1423)
   Phosphate [cytosol] -> Phosphate [extracellular space]

426. Postulated Transport Reaction (Adipocytes_fasting_r1467)
   Oleoyl-CoA [cytosol] -> Oleoyl-CoA [mitochondrion]

427. Postulated Transport Reaction (Adipocytes_fasting_r1468)
   Palmitoleyl CoA [cytosol] <-> Palmitoleyl CoA [mitochondrion]

428. Alpha-Amylase (Adipocytes_fasting_RE0915C)
   H2O [cytosol] + Maltotetraose [[] -> D-Fructose [cytosol] + Maltotriose [[]

429. Maltodextrin Glucosidase (Maltotriose) (Adipocytes_fasting_MLTG1)
   H2O [cytosol] + Maltotriose [[] -> D-Glucose [cytosol] + D-Maltose [cytosol]
   Genes: 2595

430. Glucuronosyltransferase (Adipocytes_fasting_RE2147C)
   13-cis-Retinoic acid [cytosol] + Uridine diphosphate glucuronic acid [[] -> 13-Cis-Retinoyl Glucuronide [cytosol] + Uridine 5'-diphosphate [cytosol]
   Genes: 54658

431. Retinoyl Glucuronide Efflux (13-Cis) (Adipocytes_fasting_RETNGLCt2)
   13-Cis-Retinoyl Glucuronide [cytosol] -> 13-Cis-Retinoyl Glucuronide [extracellular space]

432. Inositol Transport via Sodium Symport (Adipocytes_fasting_INSTt4_2)
   myo-Inositol [extracellular space] + 2 Sodium [extracellular space] <-> myo-Inositol [cytosol] + 2 Sodium [cytosol]
   Genes: 115584

433. Transport of Inositol via Sodium Symport (Adipocytes_fasting_INSTt4)
   myo-Inositol [extracellular space] + Sodium [extracellular space] <-> myo-Inositol [cytosol] + Sodium [cytosol]
   Genes: 6526

434. Transport of Bytyrylcarnitine into Mitochondrial Matrix (Adipocytes_fasting_C4tmc)
   Butyrylcarnitine [cytosol] <-> Butyrylcarnitine [mitochondrion]
   Genes: 788

435. Transport of Lauroyl Carnitine into Extra Cellular Space (Adipocytes_fasting_DDECCRNe)
   Lauroyl Carnitine [cytosol] -> Lauroyl Carnitine [extracellular space]

436. Transport of Hexanoyl Coenzyme A (N-C6:0CoA) from Mitochondria into Cytosol (Adipocytes_fasting_HEXCOAACBP)
   Hexanoyl-CoA [mitochondrion] -> Hexanoyl-CoA [cytosol]
   Genes: 1622

437. "Transport of Hexanoate, Cytosol" (Adipocytes_fasting_HXCOAte)
   Hexanoyl-CoA [cytosol] <-> Hexanoyl-CoA [extracellular space]

438. Transport of Nervonylcoa into Peroxisomes (Adipocytes_fasting_NRVNCCOAtxc)
   ATP [cytosol] + H2O [cytosol] + Nervonyl CoA [cytosol] -> ADP [cytosol] + Hydrogen Ion [cytosol] + Nervonyl CoA [compartment x] + Phosphate [cytosol]
   Genes: 215 or 225

439. Adenosine Transport (1:2 Na/Adn Symport) (Adipocytes_fasting_ADNt5le)
   Adenosine [extracellular space] + 2 Sodium [extracellular space] -> Adenosine [cytosol] + 2 Sodium [cytosol]
   Genes: 64078

440. Diffusion of S-Adenosyl-L-Homocysteine (Adipocytes_fasting_AHCYStd)
   S-Adenosylhomocysteine [mitochondrion] -> S-Adenosylhomocysteine [cytosol]

441. Diffusion of S-Adenosyl-L-Methionine (Adipocytes_fasting_AMETtd)
   S-Adenosylmethionine [cytosol] -> S-Adenosylmethionine [mitochondrion]

442. Transport of dCTP into Mitochondria (Adipocytes_fasting_DCTPtm)
   dCTP [cytosol] -> dCTP [mitochondrion]

443. Transport of Dihydroxyacetone Phosphate into Cytosol (Adipocytes_fasting_DHAPtc)
   Dihydroxyacetone phosphate [mitochondrion] -> Dihydroxyacetone phosphate [cytosol]

444. Transport of Ferrous Iron into Blood (Adipocytes_fasting_FE3MTP1)
   Fe3+ [cytosol] -> Fe3+ [extracellular space]
   Genes: 30061

445. "Glutamate Semi-Aldehyde Transport, Mitochondrial" (Adipocytes_fasting_GLU5SAtmc)
   L-Glutamic gamma-semialdehyde [mitochondrion] -> L-Glutamic gamma-semialdehyde [cytosol]

446. Difussion of Glycerol Accross the Brush Border Membrane (Adipocytes_fasting_GLYCTDle)
   Glycerol [extracellular space] <-> Glycerol [cytosol]

447. "Diphopshate Transporter, Mitochondrial" (Adipocytes_fasting_PPItm)
   Pyrophosphate [cytosol] <-> Pyrophosphate [mitochondrion]

448. Transport of 5-S-Methyl-5-Thioadenosine (Adipocytes_fasting_5MTAte)
   5'-Methylthioadenosine [cytosol] -> 5'-Methylthioadenosine [extracellular space]

449. Transport of 5-Hydroxyindoleacetate (Adipocytes_fasting_5HOXINDOAtr)
   5-Hydroxyindoleacetic acid [cytosol] + Sulfate [extracellular space] -> 5-Hydroxyindoleacetic acid [extracellular space] + Sulfate [cytosol]
   Genes: 6521

450. Transport of Choline Phosphate (Adipocytes_fasting_CHOLPtr)
   Phosphorylcholine [extracellular space] <-> Phosphorylcholine [cytosol]

451. Transport of Cystine (Adipocytes_fasting_CYST_Ltr)
   L-Cystathionine [extracellular space] <-> L-Cystathionine [cytosol]

452. Transport of dCMP (Adipocytes_fasting_DCMPtr)
   dCMP [extracellular space] <-> dCMP [cytosol]

453. DCMPtm (Adipocytes_fasting_DCMPtm)
   dCMP [mitochondrion] <-> dCMP [cytosol]

454. Transport of Ethanolamine Phosphate (Adipocytes_fasting_ETHAMPtr)
   O-Phosphoethanolamine [extracellular space] <-> O-Phosphoethanolamine [cytosol]

455. HMR_9634 (Adipocytes_fasting_HMR_9634)
   O-Phosphoethanolamine [endoplasmic reticulum] <-> O-Phosphoethanolamine [cytosol]

456. Transport of Glycerophosphocholine (Adipocytes_fasting_G3PCtr)
   Glycerophosphocholine [extracellular space] -> Glycerophosphocholine [cytosol]

457. Transport of 3-Phospho-D-Glycerate (Adipocytes_fasting_3PGtr)
   (2R)-2-Hydroxy-3-(phosphonatooxy)propanoate [extracellular space] <-> (2R)-2-Hydroxy-3-(phosphonatooxy)propanoate [cytosol]

458. Transport of IMP (Adipocytes_fasting_IMPtr)
   Inosinic acid [extracellular space] <-> Inosinic acid [cytosol]

459. Transport of Orotidylic Acid (Adipocytes_fasting_OROT5Ptr)
   Orotidylic acid [extracellular space] <-> Orotidylic acid [cytosol]

460. Transport of L-Arginosuccinic Acid (Adipocytes_fasting_ARGSUCte)
   Argininosuccinic acid [cytosol] -> Argininosuccinic acid [extracellular space]

461. "Transport of 5, 6-Dihydrouracil, Sodium Symport " (Adipocytes_fasting_56DURAt)
   Dihydrouracil [cytosol] + Sodium [cytosol] <-> Dihydrouracil [extracellular space] + Sodium [extracellular space]

462. "Transport of 5, 6-Dihydrouracil, Diffusion" (Adipocytes_fasting_56DURAtd)
   Dihydrouracil [cytosol] <-> Dihydrouracil [extracellular space]

463. "Transport of S-Adenosyl-L-Methionine, Paracellular Transport" (Adipocytes_fasting_AMETt)
   S-Adenosylmethionine [cytosol] <-> S-Adenosylmethionine [extracellular space]
   Genes: 115286 or 115286 or 115286

464. (S)-2-Aminobutanoate (Adipocytes_fasting_C02356t)
   L-Alpha-aminobutyric acid [cytosol] <-> L-Alpha-aminobutyric acid [extracellular space]

465. "Transport of Prostaglandin A2, Intracellular" (Adipocytes_fasting_C05953tm)
   Prostaglandin A2 [mitochondrion] <-> Prostaglandin A2 [cytosol]

466. Transport of N-Acetyl-L-Asparagine (Adipocytes_fasting_CE1556td)
   N-Acetyl-L-Asparagine [cytosol] <-> N-Acetyl-L-Asparagine [extracellular space]

467. Intracellular Transport of Cortisone (Adipocytes_fasting_CORTSNti)
   Cortisone [endoplasmic reticulum] <-> Cortisone [cytosol]